Cardiolipin Biosynthesis CL(18:4(6Z,9Z,12Z,15Z)/22:6(4Z,7Z,10Z,13Z,16Z,19Z)/22:5(7Z,10Z,13Z,16Z,19Z)/22:5(7Z,10Z,13Z,16Z,19Z)) (SMP0343201)

Organism: Mus musculus
Category: Metabolite Pathway / Metabolic

Description:
Cardiolipin (CL) is an important component of the inner mitochondrial membrane where it constitutes about 20% of the total lipid composition. It is essential for the optimal function of numerous enzymes that are involved in mitochondrial energy metabolism (Wikipedia). Cardiolipin biosynthesis occurs mainly in the mitochondria, but there also exists an alternative synthesis route for CDP-diacylglycerol that takes place in the endoplasmic reticulum. This second route may supplement this pathway. All membrane-localized enzymes are coloured dark green in the image. First, dihydroxyacetone phosphate (or glycerone phosphate) from glycolysis is used by the cytosolic enzyme glycerol-3-phosphate dehydrogenase [NAD(+)] to synthesize sn-glycerol 3-phosphate. Second, the mitochondrial outer membrane enzyme glycerol-3-phosphate acyltransferase esterifies an acyl-group to the sn-1 position of sn-glycerol 3-phosphate to form 1-acyl-sn-glycerol 3-phosphate (lysophosphatidic acid or LPA). Third, the enzyme 1-acyl-sn-glycerol-3-phosphate acyltransferase converts LPA into phosphatidic acid (PA or 1,2-diacyl-sn-glycerol 3-phosphate) by esterifying an acyl-group to the sn-2 position of the glycerol backbone. PA is then transferred to the inner mitochondrial membrane to continue cardiolipin synthesis. Fourth, magnesium-dependent phosphatidate cytidylyltransferase catalyzes the conversion of PA into CDP-diacylglycerol. Fifth, CDP-diacylglycerol--glycerol-3-phosphate 3-phosphatidyltransferase synthesizes phosphatidylglycerophosphate (PGP). Sixth, phosphatidylglycerophosphatase and protein-tyrosine phosphatase dephosphorylates PGP to form phosphatidylglycerol (PG). Last, cardiolipin synthase catalyzes the synthesis of cardiolipin by transferring a phosphatidyl group from a second CDP-diacylglycerol to PG. It requires a divalent metal cation cofactor.

References:
PMID 3027100, PMID 3755721, PMID 3015943, PMID 1721057, PMID 16682971, PMID 16141072